Pathway: Pyruvate metabolism - Arthrobacter sp. TES
KEGG pathway artt00620
Organism: Arthrobacter sp. TES (Prokaryotes > Bacteria > Actinomycetota > Arthrobacter)
The steps and any description are KEGG's general ones. This genome's genes are matched to them by orthology.
Only part of this genome's gene assignments is listed here.
Class: Metabolism > Carbohydrate metabolism

[Pyruvate oxidation, pyruvate => acetyl-CoA (module M00307, complete in this genome)]
Step 1: Pyruvate + Thiamin diphosphate => 2-(alpha-Hydroxyethyl)thiamine diphosphate. Pyruvate + Thiamin diphosphate <=> 2-(alpha-Hydroxyethyl)thiamine diphosphate + CO2 (R00014, EC 1.2.4.1). Catalysed by pyruvate dehydrogenase E1 component subunit alpha: pdhA (IG195_18550); pyruvate dehydrogenase E1 component: IG195_18300.
Step 2: 2-(alpha-Hydroxyethyl)thiamine diphosphate + Enzyme N6-(lipoyl)lysine <=> [Dihydrolipoyllysine-residue acetyltransferase] S-acetyldihydrolipoyllysine + Thiamin diphosphate (R03270, EC 1.2.4.1). Catalysed by pyruvate dehydrogenase E1 component subunit alpha: pdhA; pyruvate dehydrogenase E1 component: IG195_18300.
Step 3: [Dihydrolipoyllysine-residue acetyltransferase] S-acetyldihydrolipoyllysine <=> Acetyl-CoA + Enzyme N6-(dihydrolipoyl)lysine. Acetyl-CoA + Enzyme N6-(dihydrolipoyl)lysine <=> CoA + [Dihydrolipoyllysine-residue acetyltransferase] S-acetyldihydrolipoyllysine (R02569, EC 2.3.1.12). Catalysed by pyruvate dehydrogenase E2 component (dihydrolipoyllysine-residue acetyltransferase): sucB (IG195_00115).
  Alternative to steps 1-3: Pyruvate => Acetyl-CoA. Pyruvate + CoA + NAD+ <=> Acetyl-CoA + CO2 + NADH + H+ (R00209, EC 1.2.1.104). Catalysed by pyruvate dehydrogenase E1 component subunit alpha: pdhA; pyruvate dehydrogenase E1 component: IG195_18300; dihydrolipoyl dehydrogenase: lpdA (IG195_00110); pyruvate dehydrogenase E2 component (dihydrolipoyllysine-residue acetyltransferase): sucB.
Step 4: Enzyme N6-(dihydrolipoyl)lysine <=> Enzyme N6-(lipoyl)lysine. Enzyme N6-(dihydrolipoyl)lysine + NAD+ <=> Enzyme N6-(lipoyl)lysine + NADH + H+ (R07618, EC 1.8.1.4). Catalysed by dihydrolipoyl dehydrogenase: lpdA.

[Further reactions]
  Phosphoenolpyruvate => Oxaloacetate. Orthophosphate + Oxaloacetate <=> H2O + Phosphoenolpyruvate + CO2 (R00345, EC 4.1.1.31). Catalysed by phosphoenolpyruvate carboxylase: ppc (IG195_04605).
  Acetyl-CoA <=> Acetyl phosphate. Acetyl-CoA + Orthophosphate <=> CoA + Acetyl phosphate (R00230, EC 2.3.1.8). Catalysed by phosphate acetyltransferase: pta (IG195_18460).
  Pyruvate <=> Phosphoenolpyruvate. ATP + Pyruvate + H2O <=> AMP + Phosphoenolpyruvate + Orthophosphate (R00199, EC 2.7.9.2). Catalysed by pyruvate, water dikinase: ppsA (IG195_18050).
  Phosphoenolpyruvate => Pyruvate. ATP + Pyruvate <=> ADP + Phosphoenolpyruvate (R00200, EC 2.7.1.40). Catalysed by pyruvate kinase: pyk (IG195_18890).
  Acetate <=> Acetyl adenylate. ATP + Acetate <=> Diphosphate + Acetyl adenylate (R00316, EC 6.2.1.1). Catalysed by acetyl-CoA synthetase: IG195_05540.
  Acetyl adenylate <=> Acetyl-CoA. Acetyl adenylate + CoA <=> AMP + Acetyl-CoA (R00236, EC 6.2.1.1). Catalysed by acetyl-CoA synthetase: IG195_05540.
  Acetyl-CoA => Acetoacetyl-CoA. 2 Acetyl-CoA <=> CoA + Acetoacetyl-CoA (R00238, EC 2.3.1.9). Catalysed by acetyl-CoA C-acetyltransferase: IG195_02275.
  Acetyl-CoA => (S)-Malate. (S)-Malate + CoA <=> Acetyl-CoA + H2O + Glyoxylate (R00472, EC 2.3.3.9). Catalysed by malate synthase: IG195_04825.
  Acetyl-CoA => alpha-Isopropylmalate. alpha-Isopropylmalate + CoA <=> Acetyl-CoA + 3-Methyl-2-oxobutanoic acid + H2O (R01213, EC 2.3.3.13). Catalysed by 2-isopropylmalate synthase: leuA (IG195_16970).
  Phosphoenolpyruvate => Pyruvate. Nucleoside triphosphate + Pyruvate <=> NDP + Phosphoenolpyruvate (R02320, EC 2.7.1.40). Catalysed by pyruvate kinase: pyk.
  Acetaldehyde <=> Acetate. Acetaldehyde + NADP+ + H2O <=> Acetate + NADPH + H+ (R00711, EC 1.2.1.-). Catalysed by aldehyde dehydrogenase: IG195_21255.
  Ethanol <=> Acetaldehyde. Ethanol + NAD+ <=> Acetaldehyde + NADH + H+ (R00754, EC 1.1.1.1). Catalysed by S-(hydroxymethyl)glutathione dehydrogenase / alcohol dehydrogenase: IG195_15795; alcohol dehydrogenase, propanol-preferring: IG195_18590.

[Modules complete in this genome]
  Phosphate acetyltransferase-acetate kinase pathway, acetyl-CoA => acetate (M00579)
  Pyruvate oxidation, pyruvate => acetyl-CoA (M00307)
